SRR9205623.asm1 (Gibbons-Lab/2021_microbiome_course_data): Butanoate metabolism
Organism: an organism or community that the file does not name
17 reactions and 12 genes.
The model file names no subsystems; reactions are grouped by the subsystem or pathway that their identifiers have in BiGG, VMH, KEGG or MetaCyc, so a group may be only a fragment of its pathway.

1. AAAN
   Acetaldehyde + Acetyl-CoA + H+ + NADH <=> S-acetoin + CoA + NAD+  (cytosol)
   Genes: k141_32_1

2. Alcohol dehydrogenase (butanol) NADP depnedent, EC 1.1.1.-, 1.1.1.1, 1.1.1.188, 1.1.1.2, 1.1.1.21
   Butanol + NADP+ => Butanal + H+ + NADPH  (cytosol)
   Genes: k141_65_74

3. Butanol synthase, EC 1.1.1.-
   Butanal + H+ + NADH <=> 1-Butanol + NAD+  (cytosol)
   Genes: k141_25_136 or k141_35_117 or k141_47_31 or k141_65_74

4. Butanol synthase (NADPH), EC 1.1.1.-, 1.1.1.1, 1.1.1.188, 1.1.1.2, 1.1.1.21
   Butanal + H+ + NADPH => 1-Butanol + NADP+  (cytosol)
   Genes: k141_25_136 or k141_65_74

5. 3-HYDROXYBUTYRATE-DEHYDROGENASE-RXN, EC 1.1.1.30
   (R)-3-Hydroxybutanoate + NAD+ <=> Acetoacetate + H+ + NADH  (cytosol)
   Genes: k141_47_31 or k141_65_264

6. Butyrate kinase, EC 2.7.2.7
   ATP + Butyrate (n-C4:0) <=> ADP + Butanoyl phosphate  (cytosol)
   Genes: k141_11_59

7. Phosphate butyryltransferase, EC 2.3.1.19
   Butanoyl-CoA + Phosphate <=> Butanoyl phosphate + CoA  (cytosol)
   Genes: k141_11_60

8. HCO3 equilibration reaction, EC 4.2.1.1
   CO2 + H2O <=> H+ + Bicarbonate  (cytosol)
   Genes: k141_46_62 (can also be spontaneous)

9. SSAH
   2 H+ + NADH + Succinic semialdehyde <=> 4-hydroxybutyrate + NAD+  (cytosol)

10. A4HBCT
   Acetyl-CoA + 4-hydroxybutyrate => 4-Hydroxybutanoyl-CoA + Acetate + H+  (cytosol)
   Genes: k141_44_4

11. 4-hydroxybutanoyl-CoA dehydratase
   4-Hydroxybutanoyl-CoA => H2O + Vinylacetyl-CoA  (cytosol)

12. T2ECR
   Crotonoyl-CoA + H+ + NADPH => Butanoyl-CoA + NADP+  (cytosol)
   Genes: k141_35_154

13. BNOCA
   Butanoyl-CoA + H+ + NADPH => Butanal + CoA + NADP+  (cytosol)
   Genes: k141_25_136 or k141_65_74

14. Butyryl-coA reductase (NADH), EC 1.2.1.10, 1.2.1.57, 1.2.1.87
   Butanoyl-CoA + H+ + NADH => Butanal + CoA + NAD+  (cytosol)
   Genes: k141_25_136 or k141_65_74

15. Acetoin dehydrogenase, EC 1.1.1.303
   R Acetoin + NAD+ => Diacetyl + H+ + NADH  (cytosol)

16. ACTD_1
   Diacetyl + NADH + H+ => R Acetoin + NAD+  (cytosol)
   Genes: k141_31_57

17. SAOR
   Diacetyl + NADH + H+ => S-acetoin + NAD+  (cytosol)
   Genes: k141_31_57